One subsystem of Lactobacillus perolens DSM 12744 (Tjmoutinho/Lactobacillus), a genome-scale metabolic model of Schleiferilactobacillus perolens DSM 12744: 3 reactions and 2 genes.
The model file names no subsystems; reactions are grouped by the subsystem or pathway that their identifiers have in BiGG, VMH, KEGG or MetaCyc, so a group may be only a fragment of its pathway.

reaction | equation | compartment | EC | gene rule | PMID
(S)-3-Hydroxybutanoyl-CoA:NADP+ oxidoreductase | NADP + (S)-3-Hydroxybutyryl-CoA <=> NADPH + H+ + Acetoacetyl-CoA | cytosol | 1.1.1.157 | 1423792_._3_._peg_._874 or 1423792_._3_._peg_._874 | -
4-Carboxymuconolactone carboxy-lyase | H+ + 4-Carboxymuconolactone => CO2 + 3-oxoadipate-enol-lactone | cytosol | 4.1.1.44 | 1423792_._3_._peg_._1884 | -
4-hydroxybenzoate,NADH:oxygen oxidoreductase (1-hydroxylating, decarboxylating) | H2O + NAD + CO2 + Quinol => NADH + O2 + 2 H+ + 4-Hydroxybenzoate | cytosol | 1.14.13.64 | - | -

Subsystem: Benzoate degradation